One subsystem of KBase model GCF_001518815.1, a genome-scale metabolic model of Pseudomonas oryzihabitans: 4 reactions and 16 genes.
The model file names no subsystems; reactions are grouped by the subsystem or pathway that their identifiers have in BiGG, VMH, KEGG or MetaCyc, so a group may be only a fragment of its pathway.

1. ATP:glycerol 3-phosphotransferase, EC 2.7.1.30
   ATP + Glycerol <-> ADP + H+ + Glycerol-3-phosphate  (cytosol)
   Genes: APT59_RS08305 and APT59_RS00485

2. Glycerol:NAD+ oxidoreductase, EC 1.1.1.-, 1.1.1.1, 1.1.1.21
   NAD + Glycerol <-> NADH + H+ + D-Glyceraldehyde  (cytosol)
   Genes: APT59_RS16150 and APT59_RS18505 and APT59_RS18550 and APT59_RS05510 and APT59_RS19780

3. D-Glyceraldehyde:NAD+ oxidoreductase, EC 1.2.1.3
   H2O + NAD + D-Glyceraldehyde -> NADH + 2 H+ + Glycerate  (cytosol)
   Genes: APT59_RS19775 and APT59_RS14950 and APT59_RS11925 and APT59_RS20985 and APT59_RS10535 and APT59_RS19430 and APT59_RS12895 and APT59_RS04800

4. ATP:glycerone phosphotransferase, EC 2.7.1.29
   ATP + Glycerone <-> ADP + H+ + Glycerone-phosphate  (cytosol)
   Genes: APT59_RS09590

Genes: APT59_RS08305, APT59_RS00485, APT59_RS16150, APT59_RS18505, APT59_RS18550, APT59_RS05510, APT59_RS19780, APT59_RS09590, APT59_RS19775, APT59_RS14950, APT59_RS11925, APT59_RS20985, APT59_RS10535, APT59_RS19430, APT59_RS12895, APT59_RS04800

Subsystem: Glycerolipid metabolism